# Oxidative phosphorylation - Aeromonas hydrophila AL06-06
KEGG pathway ahh00190
Organism: Aeromonas hydrophila AL06-06 (Prokaryotes > Bacteria > other Gammaproteobacteria > Aeromonas)
Projected from a reference pathway through KEGG orthologs, so not all of it need apply to this organism.
Only part of this genome's gene assignments is listed here.
Class: Metabolism > Energy metabolism

[Reactions]
Succinate + Quinone => Fumarate + Hydroquinone. Quinone + Succinate <=> Hydroquinone + Fumarate (R02164, EC 1.3.5.1). Catalysed by succinate dehydrogenase flavoprotein subunit: sdhA (RY45_10325); succinate dehydrogenase iron-sulfur subunit: sdhB (RY45_10330); succinate dehydrogenase cytochrome b subunit: RY45_10315; succinate dehydrogenase membrane anchor subunit: sdhD (RY45_10320); succinate dehydrogenase flavoprotein subunit: RY45_16545; succinate dehydrogenase iron-sulfur subunit: RY45_16550; succinate dehydrogenase subunit C: RY45_16555; succinate dehydrogenase subunit D: RY45_16560.
Ubiquinone + NADH + H+ => Ubiquinol + NAD+. Ubiquinone + NADH + H+ + 4 H+ <=> Ubiquinol + NAD+ + 4 H+ (R11945, EC 7.1.1.2). Catalysed by NADH-quinone oxidoreductase subunit A: RY45_09705; NADH-quinone oxidoreductase subunit B: RY45_09700; NADH-quinone oxidoreductase subunit E: RY45_09690; NADH-quinone oxidoreductase subunit F: RY45_09685; NADH-quinone oxidoreductase subunit G: RY45_09680; NADH-quinone oxidoreductase subunit H: RY45_09675; NADH-quinone oxidoreductase subunit I: RY45_09670; NADH-quinone oxidoreductase subunit J: RY45_09665; NADH-quinone oxidoreductase subunit K: RY45_09660; NADH-quinone oxidoreductase subunit L: RY45_09655; NADH-quinone oxidoreductase subunit M: RY45_09650; NADH-quinone oxidoreductase subunit N: RY45_09645; NADH-quinone oxidoreductase subunit C/D: RY45_09695.

[Other genes on the map]
RY45_11390: cbb3-type cytochrome c oxidase subunit I [K00404; EC 7.1.1.9]
RY45_11385: peptidase S41 [K00405]
RY45_11375: cytochrome Cbb3 [K00406]
RY45_11380: cytochrome oxidase [K00407]
RY45_20415: ubiquinol-cytochrome C reductase [K00411; EC 7.1.1.8]
RY45_20410: cytochrome B [K00412]
RY45_20405: cytochrome C [K00413]
RY45_08990: toxin-antitoxin system, toxin component [K00424; EC 7.1.1.7]
RY45_18665: membrane protein [K00424; EC 7.1.1.7]
RY45_08980: cytochrome d terminal oxidase subunit 1 [K00425; EC 7.1.1.7]
RY45_18675: cytochrome d terminal oxidase subunit 1 [K00425; EC 7.1.1.7]
RY45_08985: cytochrome d ubiquinol oxidase subunit 2 [K00426; EC 7.1.1.7]
RY45_18670: cytochrome d ubiquinol oxidase subunit 2 [K00426; EC 7.1.1.7]
RY45_08535: polyphosphate kinase [K00937; EC 2.7.4.1]
RY45_18255: inorganic pyrophosphatase [K01507; EC 3.6.1.1]
RY45_22135: ATP F0F1 synthase subunit alpha [K02111; EC 7.1.2.2, 7.2.2.1]
RY45_22125: ATP synthase F0F1 subunit beta [K02112; EC 7.1.2.2, 7.2.2.1]
atpC (RY45_22120): F-type H+-transporting ATPase subunit epsilon [K02114]
RY45_15195: protoheme IX farnesyltransferase [K02257; EC 2.5.1.141]
RY45_15215: cytochrome O ubiquinol oxidase [K02297; EC 7.1.1.3]
RY45_15210: cytochrome o ubiquinol oxidase subunit I [K02298; EC 7.1.1.3]
RY45_15205: cytochrome o ubiquinol oxidase subunit III [K02299]
RY45_13415: NADH dehydrogenase [K03885; EC 1.6.5.9]
RY45_15395: pyrophosphatase [K15986; EC 3.6.1.1]
RY45_09145: polyphosphate kinase [K22468; EC 2.7.4.34]

[Modules complete in this genome]
Fumarate reductase, prokaryotes (M00150)
Cytochrome c oxidase, cbb3-type (M00156)
Cytochrome bd ubiquinol oxidase (M00153)
NADH:quinone oxidoreductase, prokaryotes (M00144)
Succinate dehydrogenase, prokaryotes (M00149)
Cytochrome bc1 complex respiratory unit (M00151)
F-type ATPase, prokaryotes and chloroplasts (M00157)
